AGORA2 Enterococcus faecalis TX0309B: Heme synthesis
Organism: Enterococcus faecalis TX0309B
7 reactions and 2 genes.

1. Ferrochelatase, Cytosol
   Fe2+ + Protoporphyrin => 2 proton + Protoheme  (cytosol)
   Genes: HMPREF9507_RS12715

2. glutamate-1-semialdehyde aminotransferase, EC 5.4.3.8
   L-Glutamate 1-semialdehyde <=> 5-Amino-4-oxopentanoate  (cytosol)

3. Porphobilinogen Synthase, EC 4.2.1.24
   2 5-Amino-4-oxopentanoate => 2 Water + proton + Porphobilinogen  (cytosol)

4. Hydroxymethylbilane Synthase, EC 2.5.1.61, 4.3.1.8
   Water + 4 Porphobilinogen => Hydroxymethylbilane + 4 Ammonium  (cytosol)

5. Uroporphyrinogen-Iii Synthase, EC 4.2.1.75
   Hydroxymethylbilane => Water + Uroporphyrinogen III  (cytosol)

6. Uroporphyrinogen Decarboxylase (Uroporphyrinogen Iii), EC 4.1.1.37
   4 proton + Uroporphyrinogen III => 4 Carbon dioxide + Coproporphyrinogen III  (cytosol)

7. Coproporphyrinogen Oxidase (O2 Required), EC 1.3.3.3
   Coproporphyrinogen III + 2 proton + O2 => 2 Carbon dioxide + 2 Water + Protoporphyrinogen IX  (cytosol)
   Genes: HMPREF9507_RS07700

Genes: HMPREF9507_RS07700, HMPREF9507_RS12715